Purine catabolism in Lachnoclostridium nov ERR1022405
Subsystem of AGORA2 Lachnoclostridium nov ERR1022405, a genome-scale metabolic model of Lachnoclostridium nov ERR1022405, version 2.01. It holds 8 reactions and 7 genes.
Reactions are grouped by the subsystem they have in other AGORA2 strains.

- 5-amino-1-(5-phospho-D-ribosyl)imidazole-4-carboxylate + proton -> 5-amino-1-(5-phospho-D-ribosyl)imidazole + Carbon dioxide in the cytoplasm. 5aizc decarboxylase (EC 4.1.1.21), encoded by (unknown gene and ERR1022405.contigs.RAST.CDS.1689) or ERR1022405.contigs.RAST.CDS.1689.
- 2-deoxyadenosine + hydrogenphosphate <-> 2-Deoxy-D-ribose 1-phosphate + Adenine in the cytoplasm. Purine-Nucleoside Phosphorylase (Deoxyadenosine) (EC 2.4.2.1), encoded by ERR1022405.contigs.RAST.CDS.2952.
- Deoxyguanosine + hydrogenphosphate <-> 2-Deoxy-D-ribose 1-phosphate + Guanine in the cytoplasm. Purine-Nucleoside Phosphorylase (Deoxyguanosine) (EC 2.4.2.1, 2.4.2.4), encoded by ERR1022405.contigs.RAST.CDS.2952.
- Deoxyinosine + hydrogenphosphate <-> 2-Deoxy-D-ribose 1-phosphate + Hypoxanthine in the cytoplasm. Purine-Nucleoside Phosphorylase (Deoxyinosine) (EC 2.4.2.1, 2.4.2.4), encoded by ERR1022405.contigs.RAST.CDS.2952.
- Inosine + hydrogenphosphate <-> Hypoxanthine + alpha-D-Ribose 1-phosphate in the cytoplasm. Purine-Nucleoside Phosphorylase (Inosine) (EC 2.4.2.1, 2.4.2.15), encoded by ERR1022405.contigs.RAST.CDS.2952.
- Guanosine + hydrogenphosphate <-> Guanine + alpha-D-Ribose 1-phosphate in the cytoplasm. Purine-Nucleoside Phosphorylase (Guanosine) (EC 2.4.2.1, 2.4.2.15), encoded by ERR1022405.contigs.RAST.CDS.2952.
- Diphosphate + Xanthosine 5-phosphate <-> 5-Phospho-alpha-D-ribose 1-diphosphate + Xanthine in the cytoplasm. Xanthine phosphoribosyltransferase, reversible (EC 2.4.2.22, 2.4.2.8), encoded by ERR1022405.contigs.RAST.CDS.1952 or ERR1022405.contigs.RAST.CDS.744.
- Water + Nicotinamide adenine dinucleotide + Xanthine -> proton + Nicotinamide adenine dinucleotide - reduced + Urate in the cytoplasm. Xanthine:NAD+ Oxidoreductase (EC 1.17.1.4), encoded by ERR1022405.contigs.RAST.CDS.2087 and ERR1022405.contigs.RAST.CDS.2086 and ERR1022405.contigs.RAST.CDS.2088.